Valine, leucine and isoleucine biosynthesis in Weissella hellenica
Subsystem of 46256.0 (lanl/friendlyNets), a genome-scale metabolic model of Weissella hellenica. It holds 5 reactions and 1 gene.
The model file names no subsystems; reactions are grouped by the subsystem or pathway that their identifiers have in BiGG, VMH, KEGG or MetaCyc, so a group may be only a fragment of its pathway.

reaction | equation | compartment | EC | gene rule | PMID
pyruvate:2-oxobutanoate acetaldehydetransferase (decarboxylating) | Pyruvate + H+ + 2-Oxobutyrate → 2-Aceto-2-hydroxybutanoate + CO2 | cytosol | 2.2.1.6 | WP_042491706.1 | -
(S)-2-Aceto-2-hydroxybutanoate:NADP+ oxidoreductase (isomerizing) | 2-Aceto-2-hydroxybutanoate → (R)-3-Hydroxy-3-methyl-2-oxopentanoate | cytosol | 1.1.1.86, 5.4.99.3 | - | -
(R)-2,3-Dihydroxy-3-methylpentanoate:NADP+ oxidoreductase (isomerizing) | NADPH + H+ + (R)-3-Hydroxy-3-methyl-2-oxopentanoate → 2,3-Dihydroxy-3-methylvalerate + NADP | cytosol | 1.1.1.86 | - | -
(R)-2,3-Dihydroxy-3-methylpentanoate hydro-lyase | 2,3-Dihydroxy-3-methylvalerate → H2O + 3MOP | cytosol | 4.2.1.9 | - | -
2-Oxo-4-methyl-3-carboxypentanoate decarboxylation | 2-isopropyl-3-oxosuccinate + H+ → CO2 + 4MOP | cytosol | - | - | -